Path2Models BMID000000140673: Purine metabolism
Organism: Clostridium botulinum (strain Eklund 17B / Type B)
102 reactions and 124 genes.
The model assigns no subsystems; reactions are grouped by the KEGG pathway of their KEGG reaction, so a group may be only a fragment of its pathway. Arrows are two-way because the pipeline did not curate directions.

- pyruvate + ATP <-> H(+) + ADP + phosphoenolpyruvate in the intracellular. ATP:pyruvate 2-O-phosphotransferase (EC 2.7.1.40), encoded by CLL_A0557 or CLL_A2841 or CLL_A3336 or CLL_A0992 or MetaCyc_GJ4H_553_MONOMER or MetaCyc_GJ4H_2829_MONOMER or MetaCyc_GJ4H_3324_MONOMER.
- H(+) + pyruvate + GTP <-> H(+) + GDP(2-) + phosphoenolpyruvate in the intracellular. GTP:pyruvate 2-O-phosphotransferase (EC 2.7.1.40), encoded by CLL_A0557 or CLL_A2841 or CLL_A3336 or CLL_A0992.
- thioredoxin + GDP(2-) <-> thioredoxin disulfide + H2O + dGDP in the intracellular. 2'-Deoxyguanosine 5'-diphosphate:oxidized-thioredoxin 2'-oxidoreductase (EC 1.17.4.1), encoded by CLL_A0284 or CLL_A0285.
- dGDP + ADP <-> ATP + dGMP(2-) in the intracellular. ATP:dGMP phosphotransferase (EC 2.7.4.12, 2.7.4.8), encoded by CLL_A1211.
- H2O + dGMP(2-) <-> 2'-deoxyguanosine + phosphate in the intracellular. 2'-Deoxyguanosine 5'-monophosphate phosphohydrolase (EC 3.1.3.2, 3.1.3.31, 3.1.3.5, 3.1.3.6, 3.6.1.11), encoded by CLL_A2994.
- guanine + 2-deoxy-alpha-D-ribose 1-phosphate(2-) <-> 2'-deoxyguanosine + phosphate in the intracellular. Deoxyguanosine:orthophosphate ribosyltransferase (EC 2.4.2.1, 2.4.2.4), encoded by CLL_A1585 or CLL_A1703 or CLL_A2969 or MetaCyc_GJ4H_1576_MONOMER or MetaCyc_GJ4H_1694_MONOMER or MetaCyc_GJ4H_2958_MONOMER.
- H2O + dGTP(3-) <-> H(+) + triphosphate(4-) + 2'-deoxyguanosine in the intracellular. dGTP triphosphohydrolase (EC 3.1.5.1), encoded by CLL_A0912.
- H(+) + dGMP(2-) + ADP <-> ATP + 2'-deoxyguanosine in the intracellular. ATP:deoxyguanosine 5'-phosphotransferase (EC 2.7.1.113, 2.7.1.74), encoded by CLL_A2994.
- H2O + dGTP(3-) <-> H(+) + diphosphate(3-) + dGMP(2-) in the intracellular. 2'-Deoxyguanosine 5'-triphosphate diphosphohydrolase (EC 3.5.4.25, 3.6.1.-, 3.6.1.19, 3.6.1.23, 3.6.1.55, 3.6.1.56), encoded by CLL_A0418.
- H2O + L-glutamine zwitterion + 5-phosphoribosyl diphosphate <-> diphosphate(3-) + 5-phosphonato-D-ribosylaminium(1-) + L-glutamate in the intracellular. 5-phosphoribosylamine:diphosphate phospho-alpha-D-ribosyltransferase (glutamate-amidating) (EC 2.4.2.14), encoded by CLL_A1105 or MetaCyc_GJ4H_1099_MONOMER.
- H2O + 5'-xanthylate(2-) + ATP + L-glutamine zwitterion <-> 2 H(+) + diphosphate(3-) + GMP(3-) + AMP + L-glutamate in the intracellular. Xanthosine-5'-phosphate:L-glutamine amido-ligase (AMP-forming) (EC 6.3.4.1, 6.3.5.2), encoded by CLL_A0389 or MetaCyc_GJ4H_2575_MONOMER or MetaCyc_GJ4H_388_MONOMER.
- H2O + ATP + L-glutamine zwitterion + N(2)-formyl-N(1)-(5-phospho-D-ribosyl)glycinamide(2-) <-> H(+) + 2-(Formamido)-N1-(5-prime-phosphoribosyl)acetamidine + ADP + L-glutamate + phosphate in the intracellular. 5'-Phosphoribosylformylglycinamide:L-glutamine amido-ligase (ADP-forming) (EC 6.3.5.3), encoded by CLL_A1102 or MetaCyc_GJ4H_1096_MONOMER.
- H(+) + ATP + 2-(Formamido)-N1-(5-prime-phosphoribosyl)acetamidine <-> H(+) + 5-amino-1-(5-phosphonato-D-ribosyl)imidazol-3-ium + ADP + phosphate in the intracellular. 2-(Formamido)-N1-(5-phosphoribosyl)acetamidine cyclo-ligase (ADP-forming) (EC 6.3.3.1), encoded by CLL_A1106 or MetaCyc_GJ4H_1100_MONOMER.
- 2 H(+) + 5-amino-1-(5-phosphonato-D-ribosyl)imidazole-4-carboxylate <-> CO(2) + 5-amino-1-(5-phosphonato-D-ribosyl)imidazol-3-ium in the intracellular. 1-(5-phospho-D-ribosyl)-5-amino-4-imidazolecarboxylate carboxy-lyase (EC 4.1.1.21), encoded by MetaCyc_GJ4H_1097_MONOMER.
- 2 H(+) + 5-carboxylatoamino-1-(5-O-phosphonato-D-ribosyl)imidazole(3-) + ADP + phosphate <-> ATP + 5-amino-1-(5-phosphonato-D-ribosyl)imidazol-3-ium + bicarbonate in the intracellular. 5-amino-1-(5-phospho-D-ribosyl)imidazole:carbon-dioxide ligase (ADP-forming) (EC 6.3.4.18), no gene assigned.
- 2 H(+) + carbamoyl phosphate(2-) + ADP <-> CO(2) + NH4(+) + ATP in the intracellular. ATP:carbamate phosphotransferase (EC 2.7.2.2), encoded by CLL_A0624 or MetaCyc_GJ4H_619_MONOMER.
- H(+) + CO(2) + 4-aminoimidazole <-> H(+) + 5-Amino-4-imidazole carboxylate in the intracellular. R04732 (EC 4.1.1.-), no gene assigned.
- H(+) + H(+) + H2O + 4-ureido-5-imidazole carboxylate <-> CO(2) + NH4(+) + 5-Amino-4-imidazole carboxylate in the intracellular. R04857 (EC 3.5.3.-), no gene assigned.
- H(+) + adenine + H2O <-> NH4(+) + hypoxanthine in the intracellular. Adenine aminohydrolase (EC 3.5.4.2), encoded by CLL_A1394 or MetaCyc_GJ4H_1387_MONOMER.
- hypoxanthine + 2-deoxy-alpha-D-ribose 1-phosphate(2-) <-> phosphate + 2'-deoxyinosine in the intracellular. Deoxyinosine:orthophosphate ribosyltransferase (EC 2.4.2.1, 2.4.2.4), encoded by CLL_A1585 or CLL_A1703 or CLL_A2969 or MetaCyc_GJ4H_1576_MONOMER or MetaCyc_GJ4H_1694_MONOMER or MetaCyc_GJ4H_2958_MONOMER.
- H(+) + H2O + 2'-deoxyadenosine <-> NH4(+) + 2'-deoxyinosine in the intracellular. Deoxyadenosine aminohydrolase (EC 3.5.4.17, 3.5.4.4), no gene assigned.
- 2 H(+) + diphosphate(3-) + GMP(3-) + AMP <-> NH4(+) + 5'-xanthylate(2-) + ATP in the intracellular. Xanthosine-5'-phosphate:ammonia ligase (AMP-forming) (EC 6.3.4.1, 6.3.5.2), encoded by CLL_A0389 or MetaCyc_GJ4H_388_MONOMER.
- H(+) + H2O + adenosine <-> NH4(+) + inosine in the intracellular. Adenosine aminohydrolase (EC 3.5.4.4), no gene assigned.
- inosine + phosphate <-> IMP(2-) + H2O in the intracellular. Inosine 5'-monophosphate phosphohydrolase (EC 3.1.3.1, 3.1.3.31, 3.1.3.5), encoded by CLL_A2994 or MetaCyc_GJ4H_2584_MONOMER or MetaCyc_GJ4H_2983_MONOMER.
- H(+) + IMP(2-) + L-aspartate(1-) + GTP <-> 2 H(+) + GDP(2-) + N(6)-(1,2-dicarboxylatoethyl)-AMP(4-) + phosphate in the intracellular. IMP:L-aspartate ligase (GDP-forming) (EC 6.3.4.4), encoded by CLL_A3576 or MetaCyc_GJ4H_3557_MONOMER.
- AMP + fumarate(2-) <-> N(6)-(1,2-dicarboxylatoethyl)-AMP(4-) in the intracellular. N6-(1,2-dicarboxyethyl)AMP AMP-lyase (fumarate-forming) (EC 4.3.2.2), encoded by CLL_A1292 or MetaCyc_GJ4H_1286_MONOMER.
- H(+) + GMP(3-) + ATP <-> GDP(2-) + ADP in the intracellular. ATP:GMP phosphotransferase (EC 2.7.4.8), encoded by CLL_A1211 or MetaCyc_GJ4H_1205_MONOMER.
- A 3'-phosphopolynucleotide + phosphate <-> GDP(2-) + A 3'-phosphopolynucleotide in the intracellular. polyribonucleotide:phosphate guanylyltransferase (EC 2.7.7.8), encoded by CLL_A1279.
- A 3'-phosphopolynucleotide + phosphate <-> A 3'-phosphopolynucleotide + ADP in the intracellular. polyribonucleotide:phosphate adenylyltransferase (EC 2.7.7.8), encoded by CLL_A1279.
- ATP + A 3'-phosphopolynucleotide <-> diphosphate(3-) + A 3'-phosphopolynucleotide in the intracellular. ATP:polynucleotide adenylyltransferase (EC 2.7.7.19, 2.7.7.48, 2.7.7.6), encoded by CLL_A0231 or CLL_A0232 or CLL_A0267 or CLL_A1212.
- A 3'-phosphopolynucleotide + GTP <-> diphosphate(3-) + A 3'-phosphopolynucleotide in the intracellular. GTP:RNA guanylyltransferase (DNA-directed) (EC 2.7.7.48, 2.7.7.6), encoded by CLL_A0231 or CLL_A0232 or CLL_A0267 or CLL_A1212.
- ATP <-> diphosphate(3-) + 3',5'-cyclic AMP(1-) in the intracellular. ATP diphosphate-lyase (cyclizing; 3',5'-cyclic-AMP-forming) (EC 4.6.1.1), encoded by CLL_A3123 or MetaCyc_GJ4H_2590_MONOMER or MetaCyc_GJ4H_3111_MONOMER.
- diphosphate(3-) + DNA <-> dATP + DNA in the intracellular. Deoxyadenosine 5'-triphosphate:DNA deoxynucleotidyltransferase (DNA-directed) (EC 2.7.7.7), encoded by CLL_A0002 or CLL_A0200 or CLL_A0882 or CLL_A1268 or CLL_A2019 or CLL_A2570 or CLL_A2645 or CLL_A3338 or CLL_A3447.
- thioredoxin + ATP <-> thioredoxin disulfide + H2O + dATP in the intracellular. 2'-Deoxyadenosine 5'-triphosphate:oxydized-thioredoxin 2'-oxidoreductase (EC 1.17.4.2), encoded by CLL_A0127.
- ATP + dADP <-> dATP + ADP in the intracellular. ATP:dADP phosphotransferase (EC 2.7.4.6), encoded by CLL_A0992 or CLL_A0557 or CLL_A2841 or CLL_A3336 or MetaCyc_GJ4H_986_MONOMER.
- pyruvate + dATP <-> H(+) + dADP + phosphoenolpyruvate in the intracellular. dATP:pyruvate 2-O-phosphotransferase (EC 2.7.1.40), encoded by CLL_A0557 or CLL_A2841 or CLL_A3336 or CLL_A0992.
- thioredoxin + ADP <-> thioredoxin disulfide + H2O + dADP in the intracellular. 2'-Deoxyadenosine 5'-diphosphate:oxidized-thioredoxin 2'-oxidoreductase (EC 1.17.4.1), encoded by CLL_A0284 or CLL_A0285 or MetaCyc_GJ4H_282_MONOMER or MetaCyc_GJ4H_283_MONOMER.
- dADP + ADP <-> ATP + dAMP in the intracellular. ATP:dAMP phosphotransferase (EC 2.7.4.11, 2.7.4.3), encoded by CLL_A0259.
- H2O + dAMP <-> 2'-deoxyadenosine + phosphate in the intracellular. 2'-Deoxyadenosine 5'-monophosphate phosphohydrolase (EC 3.1.3.5), encoded by CLL_A2994.
- adenine + 2-deoxy-alpha-D-ribose 1-phosphate(2-) <-> 2'-deoxyadenosine + phosphate in the intracellular. Deoxyadenosine:orthophosphate ribosyltransferase (EC 2.4.2.1, 2.4.2.4), encoded by CLL_A1585 or CLL_A1703 or CLL_A2969 or MetaCyc_GJ4H_2452_MONOMER.
- H(+) + dAMP + ADP <-> ATP + 2'-deoxyadenosine in the intracellular. ATP:deoxyadenosine 5'-phosphotransferase (EC 2.7.1.74, 2.7.1.76), encoded by CLL_A2994.
- thioredoxin + GTP <-> thioredoxin disulfide + H2O + dGTP(3-) in the intracellular. 2'-Deoxyguanosine 5'-triphosphate:oxydized-thioredoxin 2'-oxidoreductase (EC 1.17.4.2), encoded by CLL_A0127.
- H(+) + ATP + dGDP <-> dGTP(3-) + ADP in the intracellular. ATP:dGDP phosphotransferase (EC 2.7.4.6), encoded by CLL_A0992 or CLL_A0557 or CLL_A2841 or CLL_A3336 or MetaCyc_GJ4H_986_MONOMER.
- diphosphate(3-) + DNA <-> dGTP(3-) + DNA in the intracellular. Deoxyguanosine 5'-triphosphate:DNA deoxynucleotidyltransferase (DNA-directed) (EC 2.7.7.7), encoded by CLL_A0002 or CLL_A0200 or CLL_A0882 or CLL_A1268 or CLL_A2019 or CLL_A2570 or CLL_A2645 or CLL_A3338 or CLL_A3447.
- pyruvate + dGTP(3-) <-> H(+) + dGDP + phosphoenolpyruvate in the intracellular. dGTP:pyruvate 2-O-phosphotransferase (EC 2.7.1.40), encoded by CLL_A0557 or CLL_A2841 or CLL_A3336 or CLL_A0992.
- adenine + 5-phosphoribosyl diphosphate <-> diphosphate(3-) + AMP in the intracellular. AMP:diphosphate phospho-D-ribosyltransferase (EC 2.4.2.7, 2.4.2.8), encoded by CLL_A1030 or MetaCyc_GJ4H_1024_MONOMER.
- hypoxanthine + 5-phosphoribosyl diphosphate <-> diphosphate(3-) + IMP(2-) in the intracellular. IMP:diphosphate phospho-D-ribosyltransferase (EC 2.4.2.8), encoded by CLL_A0171 or CLL_A1003 or MetaCyc_GJ4H_170_MONOMER or MetaCyc_GJ4H_997_MONOMER.
- H(+) + NADH(2-) + 5'-xanthylate(2-) <-> IMP(2-) + H2O + NAD(+) in the intracellular. IMP:NAD+ oxidoreductase (EC 1.1.1.205), encoded by CLL_A0388 or MetaCyc_GJ4H_387_MONOMER.
- H2O + ITP(3-) <-> H(+) + diphosphate(3-) + IMP(2-) in the intracellular. Inosine 5'-triphosphate pyrophosphohydrolase (EC 3.6.1.-, 3.6.1.19, 3.6.1.8), encoded by CLL_A0418.
- IMP(2-) + H2O <-> 5-formamido-1-(5-phospho-D-ribosyl)imidazole-4-carboxamide(2-) in the intracellular. IMP 1,2-hydrolase (decyclizing) (EC 2.1.2.3, 3.5.4.10), encoded by CLL_A1108 or MetaCyc_GJ4H_1102_MONOMER.
- 10-formyltetrahydrofolate(2-) + 5-amino-1-(5-phospho-D-ribosyl)imidazole-4-carboxamide(2-) <-> 5-formamido-1-(5-phospho-D-ribosyl)imidazole-4-carboxamide(2-) + (6S)-5,6,7,8-tetrahydrofolate in the intracellular. 10-Formyltetrahydrofolate:5'-phosphoribosyl-5-amino-4-imidazolecarboxamide formyltransferase (EC 2.1.2.3), encoded by CLL_A1108 or CLL_A0173 or CLL_A1107 or MetaCyc_GJ4H_1102_MONOMER.
- ATP + 5-amino-1-(5-phospho-D-ribosyl)imidazole-4-carboxamide(2-) + formate <-> 5-formamido-1-(5-phospho-D-ribosyl)imidazole-4-carboxamide(2-) + ADP + phosphate in the intracellular. 5-formaminoimidazole-4-carboxamide-1-beta-D-ribofuranosyl 5'-monophosphate synthetase (EC 6.3.4.-), encoded by CLL_A1108.
- H(+) + N(2)-formyl-N(1)-(5-phospho-D-ribosyl)glycinamide(2-) + (6S)-5,6,7,8-tetrahydrofolate <-> 10-formyltetrahydrofolate(2-) + N(1)-(5-phospho-D-ribosyl)glycinamide(1-) in the intracellular. 10-Formyltetrahydrofolate:5'-phosphoribosylglycinamide formyltransferase (EC 2.1.2.2), encoded by CLL_A1107 or CLL_A0173 or CLL_A1108 or MetaCyc_GJ4H_1101_MONOMER.
- H(+) + N(1)-(5-phospho-D-ribosyl)glycinamide(1-) + ADP + phosphate <-> glycine + ATP + 5-phosphonato-D-ribosylaminium(1-) in the intracellular. 5-Phospho-D-ribosylamine:glycine ligase (ADP-forming) (EC 6.3.4.13), encoded by CLL_A1109 or MetaCyc_GJ4H_1103_MONOMER.
- glycine + 5-formimidoyltetrahydrofolate(2-) <-> N-formimidoylglycine zwitterion + (6S)-5,6,7,8-tetrahydrofolate in the intracellular. 5-Formiminotetrahydrofolate:glycine N-formiminotransferase (EC 2.1.2.4), encoded by MetaCyc_GJ4H_3160_MONOMER.
- hypoxanthine + D-ribose 5-phosphate <-> IMP(2-) + H2O in the intracellular. 5'-Inosinate phosphoribohydrolase (EC 3.2.2.12), encoded by CLL_A0171 or CLL_A1003.
- 9H-xanthine + 5-phosphoribosyl diphosphate <-> diphosphate(3-) + 5'-xanthylate(2-) in the intracellular. XMP:pyrophosphate phosphoribosyltransferase (EC 2.4.2.22, 2.4.2.8), encoded by CLL_A0171 or CLL_A1003 or CLL_A1697 or MetaCyc_GJ4H_1688_MONOMER.
- guanine + 5-phosphoribosyl diphosphate <-> diphosphate(3-) + GMP(3-) in the intracellular. GMP:diphosphate 5-phospho-alpha-D-ribosyltransferase (EC 2.4.2.22, 2.4.2.7, 2.4.2.8), encoded by CLL_A0171 or CLL_A1003 or CLL_A1697 or CLL_A1030 or MetaCyc_GJ4H_170_MONOMER or MetaCyc_GJ4H_997_MONOMER.
- guanosine + phosphate <-> GMP(3-) + H2O in the intracellular. Guanosine 5'-monophosphate phosphohydrolase (EC 3.1.3.1, 3.1.3.2, 3.1.3.25, 3.1.3.31, 3.1.3.5, 3.1.3.6, 3.6.1.11), encoded by CLL_A2994 or MetaCyc_GJ4H_2584_MONOMER or MetaCyc_GJ4H_2983_MONOMER.
- H2O + GTP <-> H(+) + diphosphate(3-) + GMP(3-) in the intracellular. GTP diphosphohydrolase (diphosphate-forming) (EC 3.5.4.25, 3.6.1.19, 3.6.1.55, 3.6.1.8, 3.6.1.9), encoded by CLL_A0418.
- H(+) + diphosphate(3-) + 5'-xanthylate(2-) <-> XTP(3-) + H2O in the intracellular. XTP pyrophosphohydrolase (EC 3.6.1.-, 3.6.1.19), encoded by CLL_A0418.
- dITP + H2O <-> H(+) + diphosphate(3-) + dIMP in the intracellular. 2'-Deoxyinosine-5'-triphosphate pyrophosphohydrolase (EC 3.6.1.-, 3.6.1.19), encoded by CLL_A0418.
- diphosphate(3-) + 3',5'-cyclic GMP(1-) <-> GTP in the intracellular. GTP diphosphate-lyase (cyclizing; 3',5'-cyclic-GMP-forming) (EC 4.6.1.1, 4.6.1.2), encoded by CLL_A3123.
- 5-phosphoribosyl diphosphate + 5-amino-4-imidazolecarboxyamide <-> diphosphate(3-) + 5-amino-1-(5-phospho-D-ribosyl)imidazole-4-carboxamide(2-) in the intracellular. 1-(5'-Phosphoribosyl)-5-amino-4-imidazolecarboxamide:pyrophosphate phosphoribosyltransferase (EC 2.4.2.7), encoded by CLL_A1030.
- (2S)-2-[5-amino-1-(5-O-phosphonato-beta-D-ribosyl)imidazole-4-carboxamido]succinate <-> 5-amino-1-(5-phospho-D-ribosyl)imidazole-4-carboxamide(2-) + fumarate(2-) in the intracellular. 1-(5'-Phosphoribosyl)-5-amino-4-(N-succinocarboxamide)-imidazole AMP-lyase (EC 4.3.2.2), encoded by CLL_A1292 or MetaCyc_GJ4H_1286_MONOMER.
- H(+) + guanosine 3',5'-bis(diphosphate) + H2O <-> diphosphate(3-) + GDP(2-) in the intracellular. guanosine-3',5'-bis(diphosphate) 3'-diphosphohydrolase (EC 3.1.7.2), encoded by MetaCyc_GJ4H_1025_MONOMER.
- H(+) + GTP + ADP <-> ATP + GDP(2-) in the intracellular. ATP:GDP phosphotransferase (EC 2.7.4.6, 2.7.4.8), encoded by CLL_A0992 or CLL_A0557 or CLL_A2841 or CLL_A3336.
- H(+) + H2O + GTP <-> H(+) + GDP(2-) + phosphate in the intracellular. GTP phosphohydrolase (EC 3.6.1.15, 3.6.1.3, 3.6.1.5, 3.6.5.-, 3.6.5.1, 3.6.5.2, 3.6.5.3, 3.6.5.4, 3.6.5.5, 3.6.5.6, 3.6.5.n1), encoded by MetaCyc_GJ4H_577_MONOMER or MetaCyc_GJ4H_1585_MONOMER.
- H(+) + ATP + sulfate <-> diphosphate(3-) + adenosine 5'-phosphosulfate in the intracellular. ATP:sulfate adenylyltransferase (EC 2.7.7.4), no gene assigned.
- H2O + 5'-xanthylate(2-) <-> xanthosine + phosphate in the intracellular. Xanthosine 5'-phosphate phosphohydrolase (EC 3.1.3.5), encoded by CLL_A2994 or MetaCyc_GJ4H_2584_MONOMER or MetaCyc_GJ4H_2983_MONOMER.
- 9H-xanthine + alpha-D-ribose 1-phosphate(2-) <-> xanthosine + phosphate in the intracellular. Xanthosine:orthophosphate ribosyltransferase (EC 2.4.2.-, 2.4.2.1), encoded by CLL_A1585 or CLL_A1703 or CLL_A2969 or MetaCyc_GJ4H_2452_MONOMER or MetaCyc_GJ4H_1576_MONOMER or MetaCyc_GJ4H_1694_MONOMER or MetaCyc_GJ4H_2958_MONOMER.
- H2O + xanthosine <-> 9H-xanthine + beta-D-ribose in the intracellular. Xanthosine ribohydrolase (EC 3.2.2.1), encoded by CLL_A3021.
- H2O + adenosine <-> adenine + beta-D-ribose in the intracellular. Adenosine ribohydrolase (EC 3.2.2.1, 3.2.2.7, 3.2.2.8), encoded by CLL_A3021 or CLL_A1585 or CLL_A1703 or CLL_A2969.
- H2O + inosine <-> hypoxanthine + beta-D-ribose in the intracellular. Inosine ribohydrolase (EC 3.2.2.1, 3.2.2.2, 3.2.2.8), encoded by CLL_A3021.
- H2O + guanosine <-> guanine + beta-D-ribose in the intracellular. Guanosine ribohydrolase (EC 3.2.2.1, 3.2.2.2, 3.2.2.8), encoded by CLL_A3021.
- guanine + alpha-D-ribose 1-phosphate(2-) <-> guanosine + phosphate in the intracellular. guanosine:phosphate alpha-D-ribosyltransferase (EC 2.4.2.1, 2.4.2.15), encoded by CLL_A1585 or CLL_A1703 or CLL_A2969 or MetaCyc_GJ4H_1576_MONOMER or MetaCyc_GJ4H_1694_MONOMER or MetaCyc_GJ4H_2958_MONOMER.
- H(+) + H2O + guanine <-> NH4(+) + 9H-xanthine in the intracellular. Guanine aminohydrolase (EC 3.5.4.3), encoded by MetaCyc_GJ4H_630_MONOMER.
- H2O + hypoxanthine + NAD(+) <-> H(+) + NADH(2-) + 9H-xanthine in the intracellular. hypoxanthine:NAD+ oxidoreductase (EC 1.1.1.204, 1.17.1.4), encoded by CLL_A0636 or CLL_A0637 or MetaCyc_GJ4H_632_MONOMER.
- H(+) + NADH(2-) + 7,9-dihydro-1H-purine-2,6,8(3H)-trione <-> 9H-xanthine + H2O + NAD(+) in the intracellular. xanthine:NAD+ oxidoreductase (EC 1.1.1.204, 1.17.1.4), encoded by CLL_A0636 or CLL_A0637.
- H2O + hypoxanthine + dioxygen <-> 9H-xanthine + hydrogen peroxide in the intracellular. Hypoxanthine:oxygen oxidoreductase (EC 1.17.1.4, 1.17.3.2, 1.2.3.11), encoded by CLL_A0636 or CLL_A0637.
- hydrogen peroxide + 7,9-dihydro-1H-purine-2,6,8(3H)-trione <-> 9H-xanthine + H2O + dioxygen in the intracellular. Xanthine:oxygen oxidoreductase (EC 1.17.3.2), encoded by CLL_A0636 or CLL_A0637.
- H(+) + 4-ureido-5-imidazole carboxylate <-> 9H-xanthine + H2O in the intracellular. R02141 (EC 3.5.2.-), no gene assigned.
- hypoxanthine + alpha-D-ribose 1-phosphate(2-) <-> inosine + phosphate in the intracellular. inosine:phosphate alpha-D-ribosyltransferase (EC 2.4.2.1, 2.4.2.15, 2.4.2.44), encoded by CLL_A1585 or CLL_A1703 or CLL_A2969 or MetaCyc_GJ4H_1576_MONOMER or MetaCyc_GJ4H_1694_MONOMER or MetaCyc_GJ4H_2958_MONOMER.
- adenosine + phosphate <-> adenine + alpha-D-ribose 1-phosphate(2-) in the intracellular. Adenosine:phosphate alpha-D-ribosyltransferase (EC 2.4.2.1, 2.4.2.28), encoded by CLL_A1585 or CLL_A1703 or CLL_A2969 or CLL_A3021 or MetaCyc_GJ4H_2452_MONOMER or MetaCyc_GJ4H_1576_MONOMER or MetaCyc_GJ4H_1694_MONOMER or MetaCyc_GJ4H_2958_MONOMER.
- alpha-D-ribose 1-phosphate(2-) <-> D-ribose 5-phosphate in the intracellular. D-Ribose 1,5-phosphomutase (EC 5.4.2.2, 5.4.2.7), encoded by CLL_A1582 or CLL_A2461 or MetaCyc_GJ4H_1573_MONOMER.
- H(+) + AMP + 5-phosphoribosyl diphosphate <-> ATP + D-ribose 5-phosphate in the intracellular. ATP:D-ribose-5-phosphate diphosphotransferase (EC 2.7.6.1), encoded by CLL_A0149 or CLL_A1659 or CLL_A2222 or MetaCyc_GJ4H_2212_MONOMER or MetaCyc_GJ4H_148_MONOMER.
- H2O + ADP-D-ribose <-> 2 H(+) + AMP + D-ribose 5-phosphate in the intracellular. ADP-ribose ribophosphohydrolase (EC 3.6.1.-, 3.6.1.13, 3.6.1.21, 3.6.1.53), encoded by CLL_A1314.
- H(+) + (2S)-2-[5-amino-1-(5-O-phosphonato-beta-D-ribosyl)imidazole-4-carboxamido]succinate + ADP + phosphate <-> ATP + L-aspartate(1-) + 5-amino-1-(5-phosphonato-D-ribosyl)imidazole-4-carboxylate in the intracellular. 1-(5-Phosphoribosyl)-5-amino-4-carboxyimidazole:L-aspartate ligase (ADP-forming) (EC 6.3.2.6), encoded by CLL_A1104 or MetaCyc_GJ4H_1098_MONOMER.
- 5-amino-1-(5-phosphonato-D-ribosyl)imidazole-4-carboxylate <-> 5-carboxylatoamino-1-(5-O-phosphonato-D-ribosyl)imidazole(3-) in the intracellular. 5-carboxyamino-1-(5-phospho-D-ribosyl)imidazole carboxymutase (EC 5.4.99.18), encoded by CLL_A1103 or MetaCyc_GJ4H_1097_MONOMER.
- ATP + ADP <-> ATP + ADP in the intracellular. ATP:ADP phosphatransferase (EC 2.4.2.12, 2.7.4.6, 3.6.4.10), encoded by CLL_A0992 or CLL_A0557 or CLL_A2841 or CLL_A3336.
- AMP + ATP <-> 2 ADP in the intracellular. ATP:AMP phosphotransferase (EC 2.7.4.3), encoded by CLL_A0259 or MetaCyc_GJ4H_257_MONOMER.
- H(+) + ATP + IDP <-> ITP(3-) + ADP in the intracellular. ATP:IDP phosphotransferase (EC 2.7.4.6), encoded by CLL_A0992.
- 2 H(+) + guanosine 3',5'-bis(diphosphate) + phosphate <-> H(+) + guanosine 3'-diphosphate 5'-triphosphate + H2O in the intracellular. guanosine 3'-diphosphate 5'-triphosphate 5'-phosphohydrolase (EC 3.6.1.11, 3.6.1.40), encoded by CLL_A2563 or MetaCyc_GJ4H_2552_MONOMER.
- H(+) + AMP + guanosine 3'-diphosphate 5'-triphosphate <-> ATP + GTP in the intracellular. ATP:GTP 3'-diphosphotransferase (EC 2.7.6.5), encoded by CLL_A1031 or CLL_A3159 or MetaCyc_GJ4H_1560_MONOMER or MetaCyc_GJ4H_1698_MONOMER or MetaCyc_GJ4H_1025_MONOMER.
- H2O + 2',3'-cyclic GMP <-> H(+) + 3'-GMP in the intracellular. 2',3'-Cyclic GMP 3'-nucleotidohydrolase (EC 3.1.4.16), encoded by CLL_A0092 or CLL_A1838.
- H2O + 2',3'-cyclic AMP <-> H(+) + 3'-AMP in the intracellular. 2',3'-Cyclic AMP 3'-nucleotidohydrolase (EC 3.1.4.16), encoded by CLL_A0092 or CLL_A1838.
- dIDP + ATP <-> dITP + ADP in the intracellular. ATP:dIDP phosphotransferase (EC 2.7.4.6), encoded by CLL_A0992.
- H2O + ATP <-> H(+) + ADP + phosphate in the intracellular. ATP phosphohydrolase (EC 3.6.3.6), encoded by CLL_A0631 or CLL_A2859 or CLL_A2860 or CLL_A2861 or CLL_A2862 or CLL_A2863 or CLL_A2864 or CLL_A2865 or CLL_A2866 or CLL_A2867 or MetaCyc_GJ4H_3630_MONOMER or MetaCyc_GJ4H_862_MONOMER or MetaCyc_GJ4H_1492_MONOMER or MetaCyc_GJ4H_3145_MONOMER.
- H(+) + AMP + ADP <-> adenosine + ATP in the intracellular. ATP:adenosine 5'-phosphotransferase (EC 2.7.1.20, 2.7.1.74), encoded by CLL_A2994.
- adenosine + phosphate <-> AMP + H2O in the intracellular. Adenosine 5'-monophosphate phosphohydrolase (EC 3.1.3.1, 3.1.3.2, 3.1.3.31, 3.1.3.5, 3.1.3.6, 3.6.1.11, 3.6.1.5, 3.6.1.9), encoded by CLL_A2994 or MetaCyc_GJ4H_2584_MONOMER or MetaCyc_GJ4H_2983_MONOMER.
- oxalurate + phosphate <-> carbamoyl phosphate(2-) + oxamate in the intracellular. Carbamoyl-phosphate:oxamate carbamoyltransferase (EC 2.1.3.5), no gene assigned.
- H(+) + oxalurate + NADPH <-> (-)-ureidoglycolate + NADP(+) in the intracellular. (S)-Ureidoglycolate:NADP+ oxidoreductase (EC 1.1.1.154), no gene assigned.